FNEB7-bin-1_model_KBase_model (celawson87/reverseEcology): Atrazine degradation
Organism: an organism or community that the file does not name
3 reactions and 2 genes.
The model file names no subsystems; reactions are grouped by the subsystem or pathway that their identifiers have in BiGG, VMH, KEGG or MetaCyc, so a group may be only a fragment of its pathway.

1. 4 ethylamino 2 hydroxy 6 isopropylamino 1 3 5 triazine ethylaminohydrolase (rxn07177_c0), EC 3.5.99.3
   H2O + 2-Chloro-4-hydroxy-6-amino-1,3,5-triazine <=> H+ + Cl- + Ammelide  (cytosol_0)
   Genes: FNEB7-bin-1.genome.CDS.1985

2. 4 Ethylamino 2 hydroxy 6 isopropylamino 1 3 5 triazine ethylaminohydrolase (rxn03845_c0), EC 3.5.4.43, 3.5.99.3
   H2O + H+ + Hydroxyatrazine <=> Ethylamine + N-Isopropylammelide  (cytosol_0)
   Genes: FNEB7-bin-1.genome.CDS.1985

3. biuret amidohydrolase (rxn03849_c0), EC 3.5.1.84
   H2O + Biuret <=> NH3 + Allophanate  (cytosol_0)
   Genes: FNEB7-bin-1.genome.CDS.1925

Genes: FNEB7-bin-1.genome.CDS.1985, FNEB7-bin-1.genome.CDS.1925